One subsystem of B_producta (DriesClose/Validation-PaRMMoSaHN), a genome-scale metabolic model of an organism or community that the file does not name: 5 reactions and 13 genes.

- ATP + GLCN => H+ + ADP + 6-Phospho-D-gluconate in the cytosol. ATP:D-Gluconate 6-phosphotransferase (EC 2.7.1.12), encoded by OCPOBL_10240 or OCPOBL_15410 or OCPOBL_15495 or OCPOBL_18855 or OCPOBL_20315 or OCPOBL_23820 or OCPOBL_23835 or OCPOBL_26140.
- NAD + GLCN <=> H+ + NADH + 5-Dehydrogluconate in the cytosol. D-Gluconate:NAD+ 5-oxidoreductase (EC 1.1.1.69), encoded by OCPOBL_03255 or OCPOBL_03325 or OCPOBL_15240 or OCPOBL_18310.
- NADP + GLCN <=> H+ + NADPH + 5-Dehydrogluconate in the cytosol. D-Gluconate:NADP+ 5-oxidoreductase (EC 1.1.1.69), encoded by OCPOBL_03255 or OCPOBL_03325 or OCPOBL_15240 or OCPOBL_18310.
- NAD + L-Idonate <=> H+ + NADH + 5-Dehydrogluconate in the cytosol. L-Idonate:NAD oxidoreductase (EC 1.1.1.264, 1.1.1.128), encoded by OCPOBL_27740.
- NADP + L-Idonate <=> H+ + NADPH + 5-Dehydrogluconate in the cytosol. L-Idonate:NADP oxidoreductase (EC 1.1.1.264, 1.1.1.128), encoded by OCPOBL_27740.

Subsystem: L-idonate degradation